One subsystem of AGORA2 Staphylococcus aureus subsp aureus 65 1322, a genome-scale metabolic model of Staphylococcus aureus subsp aureus 65 1322, version 2.01: 13 reactions and 15 genes.

- N-acetylneuraminate => N-acetyl-D-mannosamine + Pyruvate in the cytosol. N-Acetylneuraminate lyase (EC 4.1.3.3), encoded by SABG_RS10405.
- N-acetyl-D-mannosamine + ATP => N-acetyl-D-mannosamine 6-phosphate(2-) + ADP + proton in the cytosol. N-Acetyl-D-Mannosamine Kinase (EC 2.7.1.60), no gene assigned.
- N-acetyl-D-mannosamine 6-phosphate(2-) <=> N-acetyl-D-glucosamine 6-phosphate(2-) in the cytosol. N-acetylmannosamine 6-phosphate epimerase (EC 5.1.3.9), encoded by SABG_RS10420.
- N-acetyl-D-glucosamine 6-phosphate(2-) + Water => Acetate + D-Glucosamine 6-phosphate in the cytosol. N-Acetylglucosamine-6-Phosphate Deacetylase (EC 3.5.1.25), encoded by SABG_RS12175.
- D-Glucosamine 6-phosphate + Water => D-Fructose 6-phosphate + Ammonium in the cytosol. Glucosamine-6-Phosphate Deaminase (EC 3.5.99.6), encoded by SABG_RS11520.
- D-Fructose 6-phosphate + L-glutamine => D-Glucosamine 6-phosphate + L-glutamate in the cytosol. Glutamine-Fructose-6-Phosphate Transaminase (EC 2.6.1.16), encoded by 585145.3.2704.peg.
- Water + UDP-N-acetyl-alpha-D-glucosamine(2-) <=> N-acetyl-D-mannosamine + proton + UDP in the cytosol. UDP-N-acetyl-D-glucosamine 2-epimerase (Hydrolysis) (EC 3.2.1.183, 5.1.3.14, 5.1.3.7), encoded by SABG_RS19220 or SABG_RS09675 or SABG_RS09630.
- N-Acetyl-D-glucosamine 1-phosphate + proton + UTP => Diphosphate + UDP-N-acetyl-alpha-D-glucosamine(2-) in the cytosol. UDP-N-Acetylglucosamine Diphosphorylase (EC 2.7.7.23), encoded by 585145.3.998_5_4.peg.
- UDP-N-acetyl-alpha-D-glucosamine(2-) <=> UDP-N-acetyl-D-mannosamine in the cytosol. UDP-N-acetylglucosamine 2-epimerase (EC 5.1.3.14), encoded by SABG_RS09630 or SABG_RS19220 or SABG_RS09675.
- UDP-N-acetyl-D-mannosamine + Undecaprenyl diphospho N-acetyl-glucosamine <=> N-Acetyl-beta-D-mannosaminyl-1,4-N-acetyl-D- glucosaminyldiphosphoundecaprenol + proton + UDP in the cytosol. beta-1,4-N-acetylmannosaminyltransferase (EC 2.4.1.187), encoded by SABG_RS11850.
- Water + 2 Nicotinamide adenine dinucleotide + UDP-N-acetyl-D-mannosamine => 3 proton + 2 Nicotinamide adenine dinucleotide - reduced + UDP-N-acetyl-D-mannosaminouronate in the cytosol. UDP-N-acetyl-D-mannosamine oxidoreductase (EC 1.1.1.336), encoded by SABG_RS09670.
- UDP-N-acetyl-alpha-D-glucosamine(2-) <=> UDP-N-acetyl-D-galactosamine(2-) in the cytosol. UDP-N-Acetylglucosamine 4-Epimerase (EC 5.1.3.7), encoded by SABG_RS09665 or SABG_RS09490.
- Phosphoenolpyruvate + UDP-N-acetyl-alpha-D-glucosamine(2-) <=> hydrogenphosphate + UDP-N-acetyl-3-O-(1-carboxyvinyl)-D-glucosamine in the cytosol. UDP-N-acetylglucosamine 1-carboxyvinyltransferase (EC 2.5.1.7), encoded by SABG_RS19165 or SABG_RS19290.

Subsystem: Aminosugar metabolism